Thiamine metabolism in Helicobacter pylori B38
Subsystem of AGORA2 Helicobacter pylori B38, a genome-scale metabolic model of Helicobacter pylori B38, version 2.01. It holds 7 reactions and 11 genes.
Reactions are grouped by the subsystem they have in other AGORA2 strains.

- 4-Methyl-5-(2-hydroxyethyl)-thiazole + ATP → 4-Methyl-5-(2-phosphoethyl)-thiazole + ADP + proton in the cytoplasm. hydroxyethylthiazole kinase (EC 2.7.1.50), encoded by HELPY_RS02490 or WP_012777843.1.
- 2-Methyl-4-amino-5-hydroxymethylpyrimidine diphosphate + 4-Methyl-5-(2-phosphoethyl)-thiazole + proton → Diphosphate + Thiamin monophosphate in the cytoplasm. thiamine-phosphate diphosphorylase (EC 2.5.1.3), encoded by HELPY_RS02500.
- 2-Methyl-4-amino-5-hydroxymethylpyrimidine diphosphate + 4-Methyl-5-[2-(phosphonooxy)ethyl]-1,3-thiazole-2-carboxylate + 2 proton ⇌ Carbon dioxide + Diphosphate + Thiamin monophosphate in the cytoplasm. Thiamine-phosphate diphosphorylase, encoded by 592205.3.510_5.peg.
- 4-Amino-5-hydroxymethyl-2-methylpyrimidine + ATP → 4-Amino-2-methyl-5-phosphomethylpyrimidine + ADP + proton in the cytoplasm. hydroxymethylpyrimidine kinase (ATP) (EC 2.7.1.49), encoded by HELPY_RS02495.
- 4-Amino-2-methyl-5-phosphomethylpyrimidine + ATP → 2-Methyl-4-amino-5-hydroxymethylpyrimidine diphosphate + ADP in the cytoplasm. phosphomethylpyrimidine kinase (EC 2.7.4.7), encoded by 592205.3.509_18.peg.
- ATP + L-cysteine + 1-deoxy-D-xylulose 5-phosphate + L-tyrosine → 4-Hydroxy-benzyl alcohol + 4-Methyl-5-(2-phosphoethyl)-thiazole + L-alanine + AMP + Carbon dioxide + Water + proton + Diphosphate in the cytoplasm. thiazole phosphate synthesis, encoded by unknown genes and HELPY_RS02650 and unknown genes and (HELPY_RS01110 or WP_001147639.1 or HELPY_RS04910).
- ATP + Thiamin → AMP + proton + Thiamine diphosphate in the cytoplasm. Thiamin Pyrophosphokinase (Ec 2.7.6.2), encoded by HELPY_RS06170.